Pathway: Biosynthesis of cofactors - Yersinia pestis Antiqua (biovar Antiqua) (part 1 of 2)
KEGG pathway ypa01240
Organism: Yersinia pestis Antiqua (biovar Antiqua) (Prokaryotes > Bacteria > Enterobacteria > Yersinia)
The steps and any description are KEGG's general ones. This genome's genes are matched to them by orthology.
Class: Pathway map

## Heme biosynthesis, plants and bacteria, glutamate => heme (module M00121, complete in this genome)
1. L-Glutamate => L-Glutamyl-tRNA(Glu). tRNA(Glu) + L-Glutamate + ATP <=> L-Glutamyl-tRNA(Glu) + Diphosphate + AMP (R05578, EC 6.1.1.17). Catalysed by glutamyl-tRNA synthetase: YPA_2173.
2. L-Glutamyl-tRNA(Glu) => (S)-4-Amino-5-oxopentanoate. L-Glutamyl-tRNA(Glu) + NADPH + H+ <=> (S)-4-Amino-5-oxopentanoate + tRNA(Glu) + NADP+ (R04109, EC 1.2.1.70). Catalysed by glutamyl-tRNA reductase: YPA_1400.
3. (S)-4-Amino-5-oxopentanoate => 5-Aminolevulinate. 5-Aminolevulinate <=> (S)-4-Amino-5-oxopentanoate (R02272, EC 5.4.3.8). Catalysed by glutamate-1-semialdehyde 2,1-aminomutase: YPA_2889.
4. 5-Aminolevulinate => Porphobilinogen. 2 5-Aminolevulinate <=> Porphobilinogen + 2 H2O (R00036, EC 4.2.1.24). Catalysed by porphobilinogen synthase: YPA_3441.
5. Porphobilinogen => Hydroxymethylbilane. 4 Porphobilinogen + H2O <=> Hydroxymethylbilane + 4 Ammonia (R00084, EC 2.5.1.61). Catalysed by hydroxymethylbilane synthase: YPA_0172.
6. Hydroxymethylbilane => Uroporphyrinogen III. Hydroxymethylbilane <=> Uroporphyrinogen III + H2O (R03165, EC 4.2.1.75). Catalysed by uroporphyrinogen-III synthase: YPA_0171.
7. Uroporphyrinogen III => Coproporphyrinogen III. Uroporphyrinogen III <=> Coproporphyrinogen III + 4 CO2 (R03197, EC 4.1.1.37). Catalysed by uroporphyrinogen decarboxylase: YPA_3607.
8. Coproporphyrinogen III => Protoporphyrinogen IX. Coproporphyrinogen III + Oxygen <=> Protoporphyrinogen IX + 2 CO2 + 2 H2O (R03220, EC 1.3.3.3). Catalysed by coproporphyrinogen III oxidase: YPA_2220. Alternatively: Coproporphyrinogen III + 2 S-Adenosyl-L-methionine <=> Protoporphyrinogen IX + 2 CO2 + 2 L-Methionine + 2 5'-Deoxyadenosine (R06895, EC 1.3.98.3). Catalysed by oxygen-independent coproporphyrinogen III oxidase: YPA_3521.
9. Protoporphyrinogen IX => Protoporphyrin. Protoporphyrinogen IX + 3 Quinone <=> Protoporphyrin + 3 Hydroquinone (R09489, EC 1.3.5.3). Catalysed by menaquinone-dependent protoporphyrinogen oxidase: YPA_3430.
10. Protoporphyrin => Heme. Protoporphyrin + Fe2+ <=> Heme + 2 H+ (R00310, EC 4.98.1.1). Catalysed by protoporphyrin/coproporphyrin ferrochelatase: YPA_2610.

## Riboflavin biosynthesis, plants and bacteria, GTP => riboflavin/FMN/FAD (module M00125, complete in this genome)
1. GTP => 2,5-Diamino-6-(5-phospho-D-ribosylamino)pyrimidin-4(3H)-one. GTP + 4 H2O <=> Formate + 2,5-Diamino-6-(5-phospho-D-ribosylamino)pyrimidin-4(3H)-one + 2 Orthophosphate (R00425, EC 3.5.4.25). Catalysed by GTP cyclohydrolase II: YPA_1581.
2. 2,5-Diamino-6-(5-phospho-D-ribosylamino)pyrimidin-4(3H)-one => 5-Amino-6-(5'-phosphoribosylamino)uracil. 2,5-Diamino-6-(5-phospho-D-ribosylamino)pyrimidin-4(3H)-one + H2O <=> 5-Amino-6-(5'-phosphoribosylamino)uracil + Ammonia (R03459, EC 3.5.4.26). Catalysed by diaminohydroxyphosphoribosylaminopyrimidine deaminase / 5-amino-6-(5-phosphoribosylamino)uracil reductase: YPA_2677.
3. 5-Amino-6-(5'-phosphoribosylamino)uracil => 5-Amino-6-(5'-phospho-D-ribitylamino)uracil. 5-Amino-6-(5'-phospho-D-ribitylamino)uracil + NADP+ <=> 5-Amino-6-(5'-phosphoribosylamino)uracil + NADPH + H+ (R03458, EC 1.1.1.193). Catalysed by diaminohydroxyphosphoribosylaminopyrimidine deaminase / 5-amino-6-(5-phosphoribosylamino)uracil reductase: YPA_2677.
4. 5-Amino-6-(5'-phospho-D-ribitylamino)uracil => 5-Amino-6-(1-D-ribitylamino)uracil. 5-Amino-6-(5'-phospho-D-ribitylamino)uracil + H2O <=> 5-Amino-6-(1-D-ribitylamino)uracil + Orthophosphate (R07280, EC 3.1.3.104). Catalysed by FMN hydrolase / 5-amino-6-(5-phospho-D-ribitylamino)uracil phosphatase: YPA_0180.
5. New starting compound: D-Ribulose 5-phosphate => L-3,4-Dihydroxybutan-2-one 4-phosphate. D-Ribulose 5-phosphate <=> L-3,4-Dihydroxybutan-2-one 4-phosphate + Formate (R07281, EC 4.1.99.12). Catalysed by 3,4-dihydroxy 2-butanone 4-phosphate synthase: YPA_3133.
6. 5-Amino-6-(1-D-ribitylamino)uracil + L-3,4-Dihydroxybutan-2-one 4-phosphate => 6,7-Dimethyl-8-(D-ribityl)lumazine. 5-Amino-6-(1-D-ribitylamino)uracil + L-3,4-Dihydroxybutan-2-one 4-phosphate <=> 6,7-Dimethyl-8-(D-ribityl)lumazine + 2 H2O + Orthophosphate (R04457, EC 2.5.1.78). Catalysed by 6,7-dimethyl-8-ribityllumazine synthase: YPA_2676.
7. 6,7-Dimethyl-8-(D-ribityl)lumazine => Riboflavin. 2 6,7-Dimethyl-8-(D-ribityl)lumazine <=> Riboflavin + 5-Amino-6-(1-D-ribitylamino)uracil (R00066, EC 2.5.1.9). Catalysed by riboflavin synthase: YPA_1736.
8. Riboflavin => FMN. ATP + Riboflavin <=> ADP + FMN (R00549, EC 2.7.1.26). Catalysed by riboflavin kinase / FMN adenylyltransferase: YPA_4067.
9. FMN => FAD. ATP + FMN <=> Diphosphate + FAD (R00161, EC 2.7.7.2). Catalysed by riboflavin kinase / FMN adenylyltransferase: YPA_4067.

## Menaquinone biosynthesis, chorismate (+ polyprenyl-PP) => menaquinol (module M00116, complete in this genome)
1. Chorismate <=> Isochorismate (R01717, EC 5.4.4.2). Catalysed by menaquinone-specific isochorismate synthase: YPA_2020.
2. Isochorismate => 2-Succinyl-5-enolpyruvyl-6-hydroxy-3-cyclohexene-1-carboxylate. Isochorismate + 2-Oxoglutarate <=> 2-Succinyl-5-enolpyruvyl-6-hydroxy-3-cyclohexene-1-carboxylate + CO2 (R08165, EC 2.2.1.9). Catalysed by 2-succinyl-5-enolpyruvyl-6-hydroxy-3-cyclohexene-1-carboxylate synthase: YPA_2019.
3. 2-Succinyl-5-enolpyruvyl-6-hydroxy-3-cyclohexene-1-carboxylate => (1R,6R)-6-Hydroxy-2-succinylcyclohexa-2,4-diene-1-carboxylate. 2-Succinyl-5-enolpyruvyl-6-hydroxy-3-cyclohexene-1-carboxylate <=> (1R,6R)-6-Hydroxy-2-succinylcyclohexa-2,4-diene-1-carboxylate + Pyruvate (R08166, EC 4.2.99.20). Catalysed by 2-succinyl-6-hydroxy-2,4-cyclohexadiene-1-carboxylate synthase: YPA_2018.
4. (1R,6R)-6-Hydroxy-2-succinylcyclohexa-2,4-diene-1-carboxylate => 2-Succinylbenzoate. 2-Succinylbenzoate + H2O <=> (1R,6R)-6-Hydroxy-2-succinylcyclohexa-2,4-diene-1-carboxylate (R04031, EC 4.2.1.113). Catalysed by o-succinylbenzoate synthase: YPA_2016.
5. 2-Succinylbenzoate => 2-Succinylbenzoyl-CoA. ATP + 2-Succinylbenzoate + CoA <=> AMP + Diphosphate + 2-Succinylbenzoyl-CoA (R04030, EC 6.2.1.26). Catalysed by o-succinylbenzoate---CoA ligase: YPA_2015.
6. 2-Succinylbenzoyl-CoA => 1,4-Dihydroxy-2-naphthoyl-CoA. 2-Succinylbenzoyl-CoA <=> 1,4-Dihydroxy-2-naphthoyl-CoA + H2O (R07263, EC 4.1.3.36). Catalysed by naphthoate synthase: YPA_2017.
7. 1,4-Dihydroxy-2-naphthoyl-CoA => 1,4-Dihydroxy-2-naphthoate. 1,4-Dihydroxy-2-naphthoyl-CoA + H2O <=> 1,4-Dihydroxy-2-naphthoate + CoA (R07262, EC 3.1.2.28). Catalysed by 1,4-dihydroxy-2-naphthoyl-CoA hydrolase: YPA_1750.
8. 1,4-Dihydroxy-2-naphthoate + all-trans-Polyprenyl diphosphate => Demethylmenaquinol. all-trans-Polyprenyl diphosphate + 1,4-Dihydroxy-2-naphthoate <=> Demethylmenaquinol + Diphosphate + CO2 (R10757, EC 2.5.1.74). Catalysed by 1,4-dihydroxy-2-naphthoate polyprenyltransferase: YPA_0254.
9. Demethylmenaquinol => Menaquinol. Demethylmenaquinol + S-Adenosyl-L-methionine <=> Menaquinol + S-Adenosyl-L-homocysteine (R09736, EC 2.1.1.163). Catalysed by demethylmenaquinone methyltransferase / 2-methoxy-6-polyprenyl-1,4-benzoquinol methylase: YPA_0243.

## Ubiquinone biosynthesis, prokaryotes, chorismate (+ polyprenyl-PP) => ubiquinol (module M00117, complete in this genome)
1. Chorismate <=> 4-Hydroxybenzoate. 4-Hydroxybenzoate + Pyruvate <=> Chorismate (R01302, EC 4.1.3.40). Catalysed by chorismate lyase: YPA_3974.
2. 4-Hydroxybenzoate + all-trans-Polyprenyl diphosphate => 4-Hydroxy-3-polyprenylbenzoate. all-trans-Polyprenyl diphosphate + 4-Hydroxybenzoate <=> 4-Hydroxy-3-polyprenylbenzoate + Diphosphate (R05000, EC 2.5.1.39). Catalysed by 4-hydroxybenzoate polyprenyltransferase: YPA_3973.
3. 4-Hydroxy-3-polyprenylbenzoate => 2-Polyprenylphenol. 2-Polyprenylphenol + CO2 <=> 4-Hydroxy-3-polyprenylbenzoate (R04985, EC 4.1.1.98). Catalysed by 4-hydroxy-3-polyprenylbenzoate decarboxylase: YPA_3439; flavin prenyltransferase: YPA_2071.
4. 2-Polyprenylphenol => 2-Polyprenyl-6-hydroxyphenol. 2-Polyprenylphenol + NADPH + H+ + Oxygen <=> 2-Polyprenyl-6-hydroxyphenol + NADP+ + H2O (R08768, EC 1.14.13.240). Catalysed by 2-polyprenylphenol 6-hydroxylase: YPA_0359.
5. 2-Polyprenyl-6-hydroxyphenol => 2-Polyprenyl-6-methoxyphenol. 2-Polyprenyl-6-hydroxyphenol + S-Adenosyl-L-methionine <=> 2-Polyprenyl-6-methoxyphenol + S-Adenosyl-L-homocysteine (R08769, EC 2.1.1.222). Catalysed by 2-polyprenyl-6-hydroxyphenyl methylase / 3-demethylubiquinone-9 3-methyltransferase: YPA_0929.
6. 2-Polyprenyl-6-methoxyphenol => 2-Methoxy-6-all-trans-polyprenyl-1,4-benzoquinol. 2-Polyprenyl-6-methoxyphenol + Oxygen <=> 2-Methoxy-6-all-trans-polyprenyl-1,4-benzoquinol + H2O (R12658, EC 1.14.13.-). Catalysed by 2-octaprenyl-6-methoxyphenol hydroxylase: YPA_0358.
7. 2-Methoxy-6-all-trans-polyprenyl-1,4-benzoquinol => 5-Methoxy-2-methyl-3-(all-trans-polyprenyl)benzene-1,4-diol. S-Adenosyl-L-methionine + 2-Methoxy-6-all-trans-polyprenyl-1,4-benzoquinol <=> S-Adenosyl-L-homocysteine + 5-Methoxy-2-methyl-3-(all-trans-polyprenyl)benzene-1,4-diol (R09737, EC 2.1.1.201). Catalysed by demethylmenaquinone methyltransferase / 2-methoxy-6-polyprenyl-1,4-benzoquinol methylase: YPA_0243.
8. 5-Methoxy-2-methyl-3-(all-trans-polyprenyl)benzene-1,4-diol => 3-Demethylubiquinol. 5-Methoxy-2-methyl-3-(all-trans-polyprenyl)benzene-1,4-diol + Reduced acceptor + Oxygen <=> 3-Demethylubiquinol + Acceptor + H2O (R12067, EC 1.14.99.60). Catalysed by 3-demethoxyubiquinol 3-hydroxylase: YPA_2476.
9. 3-Demethylubiquinol => Ubiquinol. S-Adenosyl-L-methionine + 3-Demethylubiquinol <=> S-Adenosyl-L-homocysteine + Ubiquinol (R12657, EC 2.1.1.64). Catalysed by 2-polyprenyl-6-hydroxyphenyl methylase / 3-demethylubiquinone-9 3-methyltransferase: YPA_0929.

## Tetrahydrofolate biosynthesis, GTP => THF (module M00126, complete in this genome)
1. GTP => Formamidopyrimidine nucleoside triphosphate. GTP + H2O <=> Formamidopyrimidine nucleoside triphosphate (R00428, EC 3.5.4.16). Catalysed by GTP cyclohydrolase IA: YPA_0800.
2. Formamidopyrimidine nucleoside triphosphate => 2,5-Diaminopyrimidine nucleoside triphosphate. Formamidopyrimidine nucleoside triphosphate + H2O <=> 2,5-Diaminopyrimidine nucleoside triphosphate + Formate (R05046, EC 3.5.4.16). Catalysed by GTP cyclohydrolase IA: YPA_0800.
3. 2,5-Diaminopyrimidine nucleoside triphosphate <=> 2,5-Diamino-6-(5'-triphosphoryl-3',4'-trihydroxy-2'-oxopentyl)-amino-4-oxopyrimidine (R05048, EC 3.5.4.16). Catalysed by GTP cyclohydrolase IA: YPA_0800.
4. 2,5-Diamino-6-(5'-triphosphoryl-3',4'-trihydroxy-2'-oxopentyl)-amino-4-oxopyrimidine => 7,8-Dihydroneopterin 3'-triphosphate. 7,8-Dihydroneopterin 3'-triphosphate + H2O <=> 2,5-Diamino-6-(5'-triphosphoryl-3',4'-trihydroxy-2'-oxopentyl)-amino-4-oxopyrimidine (R04639, EC 3.5.4.16). Catalysed by GTP cyclohydrolase IA: YPA_0800.
5. 7,8-Dihydroneopterin 3'-triphosphate => Dihydroneopterin phosphate. 7,8-Dihydroneopterin 3'-triphosphate + H2O <=> Dihydroneopterin phosphate + Diphosphate (R04638, EC 3.6.1.67). Catalysed by dihydroneopterin triphosphate diphosphatase: YPA_1436.
6. Dihydroneopterin phosphate => 7,8-Dihydroneopterin. Reaction R04621. No gene is listed for this step.
- Alternative to steps 5-6: 7,8-Dihydroneopterin 3'-triphosphate => 7,8-Dihydroneopterin. 7,8-Dihydroneopterin 3'-triphosphate + 3 H2O <=> 7,8-Dihydroneopterin + 3 Orthophosphate (R04620, EC 3.1.3.1). Catalysed by alkaline phosphatase: YPA_1647.
7. 7,8-Dihydroneopterin => 6-(Hydroxymethyl)-7,8-dihydropterin. 7,8-Dihydroneopterin <=> Glycolaldehyde + 6-(Hydroxymethyl)-7,8-dihydropterin (R03504, EC 4.1.2.25). Catalysed by 7,8-dihydroneopterin aldolase/epimerase/oxygenase: YPA_3142.
8. 6-(Hydroxymethyl)-7,8-dihydropterin => 6-Hydroxymethyl-7,8-dihydropterin diphosphate. ATP + 6-(Hydroxymethyl)-7,8-dihydropterin <=> AMP + 6-Hydroxymethyl-7,8-dihydropterin diphosphate (R03503, EC 2.7.6.3). Catalysed by 2-amino-4-hydroxy-6-hydroxymethyldihydropteridine diphosphokinase: YPA_2901.
9. From the product of step 7: 6-(Hydroxymethyl)-7,8-dihydropterin => Dihydropteroate. 6-(Hydroxymethyl)-7,8-dihydropterin + 4-Aminobenzoate <=> Dihydropteroate + H2O (R03066, EC 2.5.1.15). Catalysed by dihydropteroate synthase: YPA_0051.
10. From the product of step 8: 6-Hydroxymethyl-7,8-dihydropterin diphosphate => Dihydropteroate. 6-Hydroxymethyl-7,8-dihydropterin diphosphate + 4-Aminobenzoate <=> Diphosphate + Dihydropteroate (R03067, EC 2.5.1.15). Catalysed by dihydropteroate synthase: YPA_0051.
11. Dihydropteroate => Dihydrofolate. ATP + Dihydropteroate + L-Glutamate <=> ADP + Orthophosphate + Dihydrofolate (R02237, EC 6.3.2.12, 6.3.2.17). Catalysed by dihydrofolate synthase / folylpolyglutamate synthase: YPA_2075.
12. Dihydrofolate <=> Tetrahydrofolate. Tetrahydrofolate + NAD+ <=> Dihydrofolate + NADH + H+ (R00936, EC 1.5.1.3). Catalysed by dihydrofolate reductase: YPA_4079. Alternatively: Tetrahydrofolate + NADP+ <=> Dihydrofolate + NADPH + H+ (R00939, EC 1.5.1.3). Catalysed by dihydrofolate reductase: YPA_4079.

## Thiamine biosynthesis, prokaryotes, AIR (+ DXP/tyrosine) => TMP/TPP (module M00127, complete in this genome)
1. Sulfur-carrier protein => Adenylyl-[sulfur-carrier protein]. Sulfur-carrier protein + ATP <=> Adenylyl-[sulfur-carrier protein] + Diphosphate (R07459, EC 2.7.7.73). Catalysed by sulfur carrier protein ThiS adenylyltransferase: YPA_3613.
2. Adenylyl-[sulfur-carrier protein] => Thiocarboxy-[sulfur-carrier protein]. [Enzyme]-S-sulfanylcysteine + Adenylyl-[sulfur-carrier protein] + Reduced acceptor <=> AMP + Thiocarboxy-[sulfur-carrier protein] + [Enzyme]-cysteine + Acceptor (R07461, EC 2.8.1.4). Catalysed by tRNA uracil 4-sulfurtransferase: YPA_2667.
3. New starting compound: L-Tyrosine => Iminoglycine. L-Tyrosine + S-Adenosyl-L-methionine + Reduced acceptor <=> Iminoglycine + 4-Cresol + 5'-Deoxyadenosine + L-Methionine + Acceptor (R10246, EC 4.1.99.19). Catalysed by 2-iminoacetate synthase: YPA_3616.
4. 1-Deoxy-D-xylulose 5-phosphate + Iminoglycine + Thiocarboxy-[sulfur-carrier protein] => 2-[(2R,5Z)-2-Carboxy-4-methylthiazol-5(2H)-ylidene]ethyl phosphate. 1-Deoxy-D-xylulose 5-phosphate + Iminoglycine + Thiocarboxy-[sulfur-carrier protein] <=> 2-[(2R,5Z)-2-Carboxy-4-methylthiazol-5(2H)-ylidene]ethyl phosphate + Sulfur-carrier protein + 2 H2O (R10247, EC 2.8.1.10). Catalysed by thiazole synthase: YPA_3615.
5. 2-[(2R,5Z)-2-Carboxy-4-methylthiazol-5(2H)-ylidene]ethyl phosphate => 2-(2-Carboxy-4-methylthiazol-5-yl)ethyl phosphate. Reaction R09977. No gene is listed for this step.
6. New starting compound: Aminoimidazole ribotide => 4-Amino-2-methyl-5-(phosphooxymethyl)pyrimidine. Aminoimidazole ribotide + S-Adenosyl-L-methionine <=> 4-Amino-2-methyl-5-(phosphooxymethyl)pyrimidine + 5'-Deoxyadenosine + L-Methionine + Formate + CO (R03472, EC 4.1.99.17). Catalysed by phosphomethylpyrimidine synthase: YPA_3611.
7. 4-Amino-2-methyl-5-(phosphooxymethyl)pyrimidine => 4-Amino-5-hydroxymethyl-2-methylpyrimidine diphosphate. ATP + 4-Amino-2-methyl-5-(phosphooxymethyl)pyrimidine <=> ADP + 4-Amino-5-hydroxymethyl-2-methylpyrimidine diphosphate (R04509, EC 2.7.4.7). Catalysed by hydroxymethylpyrimidine/phosphomethylpyrimidine kinase: YPA_2299.
8. 4-Amino-5-hydroxymethyl-2-methylpyrimidine diphosphate + 2-(2-Carboxy-4-methylthiazol-5-yl)ethyl phosphate => Thiamin monophosphate. 4-Amino-5-hydroxymethyl-2-methylpyrimidine diphosphate + 2-(2-Carboxy-4-methylthiazol-5-yl)ethyl phosphate <=> Thiamin monophosphate + Diphosphate + CO2 (R10712, EC 2.5.1.3). Catalysed by thiamine-phosphate pyrophosphorylase: YPA_3612.
9. Thiamin monophosphate => Thiamin diphosphate. ATP + Thiamin monophosphate <=> ADP + Thiamin diphosphate (R00617, EC 2.7.4.16). Catalysed by thiamine-monophosphate kinase: YPA_2674.

## Siroheme biosynthesis, glutamyl-tRNA => siroheme (module M00846, complete in this genome)
1. L-Glutamyl-tRNA(Glu) => (S)-4-Amino-5-oxopentanoate. Reaction R04109 (YPA_1400), as in step 2 of module M00121.
2. (S)-4-Amino-5-oxopentanoate => 5-Aminolevulinate. Reaction R02272 (YPA_2889), as in step 3 of module M00121.
3. 5-Aminolevulinate => Porphobilinogen. Reaction R00036 (YPA_3441), as in step 4 of module M00121.
4. Porphobilinogen => Hydroxymethylbilane. Reaction R00084 (YPA_0172), as in step 5 of module M00121.
5. Hydroxymethylbilane => Uroporphyrinogen III. Reaction R03165 (YPA_0171), as in step 6 of module M00121.
6. Uroporphyrinogen III => Precorrin 2. 2 S-Adenosyl-L-methionine + Uroporphyrinogen III <=> 2 S-Adenosyl-L-homocysteine + Precorrin 2 (R03194, EC 2.1.1.107). Catalysed by uroporphyrin-III C-methyltransferase / precorrin-2 dehydrogenase / sirohydrochlorin ferrochelatase: YPA_2776, YPA_3311; uroporphyrin-III C-methyltransferase: YPA_0170.
7. Precorrin 2 => Sirohydrochlorin. Precorrin 2 + NAD+ <=> Sirohydrochlorin + NADH + H+ (R03947, EC 1.3.1.76). Catalysed by uroporphyrin-III C-methyltransferase / precorrin-2 dehydrogenase / sirohydrochlorin ferrochelatase: YPA_2776, YPA_3311.
8. Sirohydrochlorin => Siroheme. Siroheme + 2 H+ <=> Fe2+ + Sirohydrochlorin (R02864, EC 4.99.1.4). Catalysed by uroporphyrin-III C-methyltransferase / precorrin-2 dehydrogenase / sirohydrochlorin ferrochelatase: YPA_2776, YPA_3311.

## Ubiquinone biosynthesis, O2-independent, prokaryotes, chorismate (+ polyprenyl-PP) => ubiquinol (module M00989, complete in this genome)
1. Chorismate <=> 4-Hydroxybenzoate. Reaction R01302 (YPA_3974), as in step 1 of module M00117.
2. 4-Hydroxybenzoate + all-trans-Polyprenyl diphosphate => 4-Hydroxy-3-polyprenylbenzoate. Reaction R05000 (YPA_3973), as in step 2 of module M00117.
3. 4-Hydroxy-3-polyprenylbenzoate => 2-Polyprenylphenol. Reaction R04985 (YPA_3439, YPA_2071), as in step 3 of module M00117.
4. 2-Polyprenylphenol => 2-Polyprenyl-6-hydroxyphenol. 2-Polyprenylphenol + Prephenate + Acceptor <=> 2-Polyprenyl-6-hydroxyphenol + Phenylpyruvate + CO2 + Reduced acceptor (R13439, EC 1.97.1.15). Catalysed by 2-(all-trans-polyprenyl)phenol 6-hydroxylase (prephenate) UbiU: YPA_2981; 2-(all-trans-polyprenyl)phenol 6-hydroxylase (prephenate) UbiV: YPA_2982.
5. 2-Polyprenyl-6-hydroxyphenol => 2-Polyprenyl-6-methoxyphenol. Reaction R08769 (YPA_0929), as in step 5 of module M00117.
6. 2-Polyprenyl-6-methoxyphenol => 2-Methoxy-6-all-trans-polyprenyl-1,4-benzoquinol. 2-Polyprenyl-6-methoxyphenol + Prephenate + Acceptor <=> 2-Methoxy-6-all-trans-polyprenyl-1,4-benzoquinol + Phenylpyruvate + CO2 + Reduced acceptor (R13440, EC 1.97.1.15). Catalysed by 2-(all-trans-polyprenyl)phenol 6-hydroxylase (prephenate) UbiU: YPA_2981; 2-(all-trans-polyprenyl)phenol 6-hydroxylase (prephenate) UbiV: YPA_2982.
7. 2-Methoxy-6-all-trans-polyprenyl-1,4-benzoquinol => 5-Methoxy-2-methyl-3-(all-trans-polyprenyl)benzene-1,4-diol. Reaction R09737 (YPA_0243), as in step 7 of module M00117.
8. 5-Methoxy-2-methyl-3-(all-trans-polyprenyl)benzene-1,4-diol => 3-Demethylubiquinol. 5-Methoxy-2-methyl-3-(all-trans-polyprenyl)benzene-1,4-diol + Prephenate + Acceptor <=> 3-Demethylubiquinol + Phenylpyruvate + CO2 + Reduced acceptor (R13441, EC 1.97.1.15). Catalysed by 2-(all-trans-polyprenyl)phenol 6-hydroxylase (prephenate) UbiU: YPA_2981; 2-(all-trans-polyprenyl)phenol 6-hydroxylase (prephenate) UbiV: YPA_2982.
9. 3-Demethylubiquinol => Ubiquinol. Reaction R12657 (YPA_0929), as in step 9 of module M00117.

## Pyridoxal phosphate biosynthesis, erythrose-4P => pyridoxal-P (module M00124, complete in this genome)
1. D-Erythrose 4-phosphate <=> 4-Phospho-D-erythronate. D-Erythrose 4-phosphate + NAD+ + H2O <=> 4-Phospho-D-erythronate + NADH + H+ (R01825, EC 1.2.1.72). Catalysed by D-erythrose 4-phosphate dehydrogenase: YPA_0342.
2. 4-Phospho-D-erythronate <=> 2-Oxo-3-hydroxy-4-phosphobutanoate. 4-Phospho-D-erythronate + NAD+ <=> 2-Oxo-3-hydroxy-4-phosphobutanoate + NADH + H+ (R04210, EC 1.1.1.290). Catalysed by erythronate-4-phosphate dehydrogenase: YPA_2080.
3. 2-Oxo-3-hydroxy-4-phosphobutanoate <=> O-Phospho-4-hydroxy-L-threonine. O-Phospho-4-hydroxy-L-threonine + 2-Oxoglutarate <=> 2-Oxo-3-hydroxy-4-phosphobutanoate + L-Glutamate (R05085, EC 2.6.1.52). Catalysed by phosphoserine aminotransferase: YPA_0680.
4. O-Phospho-4-hydroxy-L-threonine => 2-Amino-3-oxo-4-phosphonooxybutyrate. O-Phospho-4-hydroxy-L-threonine + NAD+ <=> 2-Amino-3-oxo-4-phosphonooxybutyrate + NADH + H+ (R05681, EC 1.1.1.262). Catalysed by 4-hydroxythreonine-4-phosphate dehydrogenase: YPA_4087.
5. 2-Amino-3-oxo-4-phosphonooxybutyrate => 3-Amino-2-oxopropyl phosphate. 2-Amino-3-oxo-4-phosphonooxybutyrate <=> 3-Amino-2-oxopropyl phosphate + CO2 (R07406, EC 1.1.1.262). Catalysed by 4-hydroxythreonine-4-phosphate dehydrogenase: YPA_4087.
6. 3-Amino-2-oxopropyl phosphate => Pyridoxine phosphate. 3-Amino-2-oxopropyl phosphate + 1-Deoxy-D-xylulose 5-phosphate <=> Pyridoxine phosphate + Orthophosphate + 2 H2O (R05838, EC 2.6.99.2). Catalysed by pyridoxine 5-phosphate synthase: YPA_2369.
7. Pyridoxine phosphate => Pyridoxal phosphate. Pyridoxine phosphate + Oxygen <=> Hydrogen peroxide + Pyridoxal phosphate (R00278, EC 1.4.3.5). Catalysed by pyridoxamine 5'-phosphate oxidase: YPA_1716.

## De novo pyrimidine biosynthesis, glutamine (+ PRPP) => UMP (module M00051, complete in this genome)
1. L-Glutamine => Carbamoyl phosphate. 2 ATP + L-Glutamine + HCO3- + H2O <=> 2 ADP + Orthophosphate + L-Glutamate + Carbamoyl phosphate (R00575, EC 6.3.5.5). Catalysed by carbamoyl-phosphate synthase large subunit: YPA_4075; carbamoyl-phosphate synthase small subunit: YPA_4074.
